AGORA2 Helicobacter pylori UM034: Unassigned
Organism: Helicobacter pylori UM034
4 reactions and 3 genes.
Reactions are grouped by the subsystem they have in other AGORA2 strains.

1. Propanoate:CoA ligase (AMP-forming) irreversible
   ATP + H+ + Propionate => Propinol adenylate + Diphosphate  (cytoplasm)
   Genes: H267_RS0101785 or WP_024116587.1

2. Propinol Adenylate:Coa Ligase (AMP-Forming) Ec:6.2.1.17 Ec:6.2.1.1
   Propinol adenylate + CoA <=> AMP + H+ + Propanoyl-CoA  (cytoplasm)
   Genes: WP_024116587.1 or H267_RS0101785
   MetaNetX MNXR5630

3. Isocitrate:NADP+ Oxidoreductase (Decarboxylating) Ec:1.1.1.42
   Isocitrate + NADP+ <=> oxalatosuccinate(3-) + H+ + NADPH  (cytoplasm)
   Genes: H267_RS0106585
   KEGG R01899; MetaNetX MNXR105340

4. Oxalosuccinate:NADP+ Oxidoreductase (Decarboxylating) Ec:1.1.1.42
   oxalatosuccinate(3-) + H+ => 2-Oxoglutarate + CO2  (cytoplasm)
   Genes: H267_RS0106585
   KEGG R00268; MetaNetX MNXR105305